One subsystem of KBase model GCF_000024505.1, a genome-scale metabolic model of Anaplasma centrale str. Israel: 7 reactions and 4 genes.
The model file names no subsystems; reactions are grouped by the subsystem or pathway that their identifiers have in BiGG, VMH, KEGG or MetaCyc, so a group may be only a fragment of its pathway.

reaction | equation | compartment | EC | gene rule | PMID
glycerone phosphate:iminosuccinate alkyltransferase (cyclizing) | Glycerone-phosphate + Iminoaspartate → 2 H2O + Phosphate + Quinolinate | cytosol | 2.5.1.72 | ACIS_RS00420 | -
Nicotinate-nucleotide:pyrophosphate phosphoribosyltransferase (carboxylating) | H+ + PRPP + Quinolinate → CO2 + PPi + Nicotinate ribonucleotide | cytosol | 2.4.2.19 | ACIS_RS00465 | -
ATP:nicotinamide-nucleotide adenylyltransferase | ATP + Nicotinate ribonucleotide → PPi + Deamido-NAD | cytosol | 2.7.7.1, 2.7.7.18 | - | -
Deamido-NAD+:L-glutamine amido-ligase (AMP-forming) | H2O + ATP + L-Glutamine + Deamido-NAD → NAD + PPi + AMP + L-Glutamate + 2 H+ | cytosol | 6.3.5.1 | ACIS_RS03685 | -
deamido-NAD+:ammonia ligase (AMP-forming) | ATP + NH3 + Deamido-NAD → NAD + PPi + AMP + 2 H+ | cytosol | 6.3.1.5, 6.3.5.1 | ACIS_RS03685 | -
ATP:NAD+ 2'-phosphotransferase | ATP + NAD ⇌ NADP + ADP + H+ | cytosol | 2.7.1.23 | ACIS_RS04855 | -
Nicotinate D-ribonucleotide:diphosphate phosphoribosyltransferase | PRPP + Niacin → PPi + Nicotinate ribonucleotide | cytosol | 2.4.2.11 | - | -

Genes: ACIS_RS00420, ACIS_RS03685, ACIS_RS00465, ACIS_RS04855

Subsystem: Nicotinate and nicotinamide metabolism